A KEGG organism pathway
Organism: Neisseria sp. KEM232 (Prokaryotes > Bacteria > Betaproteobacteria > Neisseria)
Derived from the reference map by orthology, which does not show that the pathway is active here.

Reaction sequence 1
1. Acetyl-[acyl-carrier protein] + Malonyl-[acyl-carrier protein] => Acetoacetyl-[acp]. Acetyl-[acyl-carrier protein] + Malonyl-[acyl-carrier protein] <=> Acetoacetyl-[acp] + CO2 + Acyl-carrier protein (R04355, EC 2.3.1.179, 2.3.1.41). Catalysed by 3-oxoacyl-[acyl-carrier-protein] synthase I: CGZ77_02345, CGZ77_02365, CGZ77_07595; 3-oxoacyl-[acyl-carrier-protein] synthase II: CGZ77_02405, fabF (CGZ77_05375).
2. Acetoacetyl-[acp] => (3R)-3-Hydroxybutanoyl-[acyl-carrier protein]. (3R)-3-Hydroxybutanoyl-[acyl-carrier protein] + NADP+ <=> Acetoacetyl-[acp] + NADPH + H+ (R04533, EC 1.1.1.100). Catalysed by 3-oxoacyl-[acyl-carrier protein] reductase: CGZ77_02400.
3. (3R)-3-Hydroxybutanoyl-[acyl-carrier protein] => But-2-enoyl-[acyl-carrier protein]. (3R)-3-Hydroxybutanoyl-[acyl-carrier protein] <=> But-2-enoyl-[acyl-carrier protein] + H2O (R04428, EC 4.2.1.59). Catalysed by 3-hydroxyacyl-[acyl-carrier protein] dehydratase / trans-2-decenoyl-[acyl-carrier protein] isomerase: fabA (CGZ77_07600); 3-hydroxyacyl-[acyl-carrier-protein] dehydratase: fabZ (CGZ77_06655).
4. But-2-enoyl-[acyl-carrier protein] => Butyryl-[acp]. Butyryl-[acp] + NAD+ <=> But-2-enoyl-[acyl-carrier protein] + NADH + H+ (R04429, EC 1.3.1.9). Catalysed by enoyl-[acyl-carrier protein] reductase I: CGZ77_01525. Alternatively: Butyryl-[acp] + NADP+ <=> But-2-enoyl-[acyl-carrier protein] + NADPH + H+ (R04430, EC 1.3.1.10). Catalysed by enoyl-[acyl-carrier protein] reductase I: CGZ77_01525.
5. Butyryl-[acp] + Malonyl-[acyl-carrier protein] => 3-Oxohexanoyl-[acp]. Butyryl-[acp] + Malonyl-[acyl-carrier protein] <=> 3-Oxohexanoyl-[acp] + CO2 + Acyl-carrier protein (R04952, EC 2.3.1.179, 2.3.1.41). Catalysed by 3-oxoacyl-[acyl-carrier-protein] synthase I: CGZ77_02345, CGZ77_02365, CGZ77_07595; 3-oxoacyl-[acyl-carrier-protein] synthase II: CGZ77_02405, fabF.
6. 3-Oxohexanoyl-[acp] => (3R)-3-Hydroxyhexanoyl-[acyl-carrier protein]. (3R)-3-Hydroxyhexanoyl-[acyl-carrier protein] + NADP+ <=> 3-Oxohexanoyl-[acp] + NADPH + H+ (R04953, EC 1.1.1.100). Catalysed by 3-oxoacyl-[acyl-carrier protein] reductase: CGZ77_02400.
7. (3R)-3-Hydroxyhexanoyl-[acyl-carrier protein] => trans-Hex-2-enoyl-[acp]. (3R)-3-Hydroxyhexanoyl-[acyl-carrier protein] <=> trans-Hex-2-enoyl-[acp] + H2O (R04954, EC 4.2.1.59). Catalysed by 3-hydroxyacyl-[acyl-carrier protein] dehydratase / trans-2-decenoyl-[acyl-carrier protein] isomerase: fabA; 3-hydroxyacyl-[acyl-carrier-protein] dehydratase: fabZ.
8. trans-Hex-2-enoyl-[acp] => Hexanoyl-[acp]. Hexanoyl-[acp] + NAD+ <=> trans-Hex-2-enoyl-[acp] + NADH + H+ (R04955, EC 1.3.1.9). Catalysed by enoyl-[acyl-carrier protein] reductase I: CGZ77_01525. Alternatively: Hexanoyl-[acp] + NADP+ <=> trans-Hex-2-enoyl-[acp] + NADPH + H+ (R04956, EC 1.3.1.10). Catalysed by enoyl-[acyl-carrier protein] reductase I: CGZ77_01525.
9. Hexanoyl-[acp] + Malonyl-[acyl-carrier protein] => 3-Oxooctanoyl-[acp]. Hexanoyl-[acp] + Malonyl-[acyl-carrier protein] <=> 3-Oxooctanoyl-[acp] + CO2 + Acyl-carrier protein (R04957, EC 2.3.1.179, 2.3.1.41). Catalysed by 3-oxoacyl-[acyl-carrier-protein] synthase I: CGZ77_02345, CGZ77_02365, CGZ77_07595; 3-oxoacyl-[acyl-carrier-protein] synthase II: CGZ77_02405, fabF.
10. 3-Oxooctanoyl-[acp] => (3R)-3-Hydroxyoctanoyl-[acyl-carrier protein]. (3R)-3-Hydroxyoctanoyl-[acyl-carrier protein] + NADP+ <=> 3-Oxooctanoyl-[acp] + NADPH + H+ (R04536, EC 1.1.1.100). Catalysed by 3-oxoacyl-[acyl-carrier protein] reductase: CGZ77_02400.
11. (3R)-3-Hydroxyoctanoyl-[acyl-carrier protein] => trans-Oct-2-enoyl-[acp]. (3R)-3-Hydroxyoctanoyl-[acyl-carrier protein] <=> trans-Oct-2-enoyl-[acp] + H2O (R04537, EC 4.2.1.59). Catalysed by 3-hydroxyacyl-[acyl-carrier protein] dehydratase / trans-2-decenoyl-[acyl-carrier protein] isomerase: fabA; 3-hydroxyacyl-[acyl-carrier-protein] dehydratase: fabZ.
12. trans-Oct-2-enoyl-[acp] => Octanoyl-[acp]. Octanoyl-[acp] + NAD+ <=> trans-Oct-2-enoyl-[acp] + NADH + H+ (R04958, EC 1.3.1.9). Catalysed by enoyl-[acyl-carrier protein] reductase I: CGZ77_01525. Alternatively: Octanoyl-[acp] + NADP+ <=> trans-Oct-2-enoyl-[acp] + NADPH + H+ (R04959, EC 1.3.1.10). Catalysed by enoyl-[acyl-carrier protein] reductase I: CGZ77_01525.
13. Octanoyl-[acp] + Malonyl-[acyl-carrier protein] => 3-Oxodecanoyl-[acp]. Octanoyl-[acp] + Malonyl-[acyl-carrier protein] <=> 3-Oxodecanoyl-[acp] + CO2 + Acyl-carrier protein (R04960, EC 2.3.1.179, 2.3.1.41). Catalysed by 3-oxoacyl-[acyl-carrier-protein] synthase I: CGZ77_02345, CGZ77_02365, CGZ77_07595; 3-oxoacyl-[acyl-carrier-protein] synthase II: CGZ77_02405, fabF.
14. 3-Oxodecanoyl-[acp] => (3R)-3-Hydroxydecanoyl-[acyl-carrier protein]. (3R)-3-Hydroxydecanoyl-[acyl-carrier protein] + NADP+ <=> 3-Oxodecanoyl-[acp] + NADPH (R04534, EC 1.1.1.100). Catalysed by 3-oxoacyl-[acyl-carrier protein] reductase: CGZ77_02400.
15. (3R)-3-Hydroxydecanoyl-[acyl-carrier protein] => trans-Dec-2-enoyl-[acp]. (3R)-3-Hydroxydecanoyl-[acyl-carrier protein] <=> trans-Dec-2-enoyl-[acp] + H2O (R04535, EC 4.2.1.59). Catalysed by 3-hydroxyacyl-[acyl-carrier protein] dehydratase / trans-2-decenoyl-[acyl-carrier protein] isomerase: fabA; 3-hydroxyacyl-[acyl-carrier-protein] dehydratase: fabZ.
16. trans-Dec-2-enoyl-[acp] => Decanoyl-[acp]. Decanoyl-[acp] + NAD+ <=> trans-Dec-2-enoyl-[acp] + NADH + H+ (R04961, EC 1.3.1.9). Catalysed by enoyl-[acyl-carrier protein] reductase I: CGZ77_01525. Alternatively: Decanoyl-[acp] + NADP+ <=> trans-Dec-2-enoyl-[acp] + NADPH + H+ (R04962, EC 1.3.1.10). Catalysed by enoyl-[acyl-carrier protein] reductase I: CGZ77_01525.
17. Decanoyl-[acp] + Malonyl-[acyl-carrier protein] => 3-Oxododecanoyl-[acp]. Decanoyl-[acp] + Malonyl-[acyl-carrier protein] <=> 3-Oxododecanoyl-[acp] + CO2 + Acyl-carrier protein (R04963, EC 2.3.1.179, 2.3.1.41). Catalysed by 3-oxoacyl-[acyl-carrier-protein] synthase I: CGZ77_02345, CGZ77_02365, CGZ77_07595; 3-oxoacyl-[acyl-carrier-protein] synthase II: CGZ77_02405, fabF.
18. 3-Oxododecanoyl-[acp] => (3R)-3-Hydroxydodecanoyl-[acyl-carrier protein]. (3R)-3-Hydroxydodecanoyl-[acyl-carrier protein] + NADP+ <=> 3-Oxododecanoyl-[acp] + NADPH + H+ (R04964, EC 1.1.1.100). Catalysed by 3-oxoacyl-[acyl-carrier protein] reductase: CGZ77_02400.
19. (3R)-3-Hydroxydodecanoyl-[acyl-carrier protein] => trans-Dodec-2-enoyl-[acp]. (3R)-3-Hydroxydodecanoyl-[acyl-carrier protein] <=> trans-Dodec-2-enoyl-[acp] + H2O (R04965, EC 4.2.1.59). Catalysed by 3-hydroxyacyl-[acyl-carrier protein] dehydratase / trans-2-decenoyl-[acyl-carrier protein] isomerase: fabA; 3-hydroxyacyl-[acyl-carrier-protein] dehydratase: fabZ.
20. trans-Dodec-2-enoyl-[acp] => Dodecanoyl-[acyl-carrier protein]. Dodecanoyl-[acyl-carrier protein] + NAD+ <=> trans-Dodec-2-enoyl-[acp] + NADH + H+ (R04724, EC 1.3.1.9). Catalysed by enoyl-[acyl-carrier protein] reductase I: CGZ77_01525. Alternatively: Dodecanoyl-[acyl-carrier protein] + NADP+ <=> trans-Dodec-2-enoyl-[acp] + NADPH + H+ (R04725, EC 1.3.1.10). Catalysed by enoyl-[acyl-carrier protein] reductase I: CGZ77_01525.
21. Dodecanoyl-[acyl-carrier protein] + Malonyl-[acyl-carrier protein] => 3-Oxotetradecanoyl-[acp]. Dodecanoyl-[acyl-carrier protein] + Malonyl-[acyl-carrier protein] <=> 3-Oxotetradecanoyl-[acp] + CO2 + Acyl-carrier protein (R04726, EC 2.3.1.179, 2.3.1.41). Catalysed by 3-oxoacyl-[acyl-carrier-protein] synthase I: CGZ77_02345, CGZ77_02365, CGZ77_07595; 3-oxoacyl-[acyl-carrier-protein] synthase II: CGZ77_02405, fabF.
22. 3-Oxotetradecanoyl-[acp] => (3R)-3-Hydroxytetradecanoyl-[acyl-carrier protein]. (3R)-3-Hydroxytetradecanoyl-[acyl-carrier protein] + NADP+ <=> 3-Oxotetradecanoyl-[acp] + NADPH + H+ (R04566, EC 1.1.1.100). Catalysed by 3-oxoacyl-[acyl-carrier protein] reductase: CGZ77_02400.
23. (3R)-3-Hydroxytetradecanoyl-[acyl-carrier protein] => trans-Tetradec-2-enoyl-[acp]. (3R)-3-Hydroxytetradecanoyl-[acyl-carrier protein] <=> trans-Tetradec-2-enoyl-[acp] + H2O (R04568, EC 4.2.1.59). Catalysed by 3-hydroxyacyl-[acyl-carrier protein] dehydratase / trans-2-decenoyl-[acyl-carrier protein] isomerase: fabA; 3-hydroxyacyl-[acyl-carrier-protein] dehydratase: fabZ.
24. trans-Tetradec-2-enoyl-[acp] => Tetradecanoyl-[acp]. Tetradecanoyl-[acp] + NAD+ <=> trans-Tetradec-2-enoyl-[acp] + NADH + H+ (R04966, EC 1.3.1.9). Catalysed by enoyl-[acyl-carrier protein] reductase I: CGZ77_01525. Alternatively: Tetradecanoyl-[acp] + NADP+ <=> trans-Tetradec-2-enoyl-[acp] + NADPH + H+ (R04967, EC 1.3.1.10). Catalysed by enoyl-[acyl-carrier protein] reductase I: CGZ77_01525.
25. Tetradecanoyl-[acp] + Malonyl-[acyl-carrier protein] => 3-Oxohexadecanoyl-[acp]. Tetradecanoyl-[acp] + Malonyl-[acyl-carrier protein] <=> 3-Oxohexadecanoyl-[acp] + CO2 + Acyl-carrier protein (R04968, EC 2.3.1.179, 2.3.1.41). Catalysed by 3-oxoacyl-[acyl-carrier-protein] synthase I: CGZ77_02345, CGZ77_02365, CGZ77_07595; 3-oxoacyl-[acyl-carrier-protein] synthase II: CGZ77_02405, fabF.
26. 3-Oxohexadecanoyl-[acp] => (3R)-3-Hydroxypalmitoyl-[acyl-carrier protein]. (3R)-3-Hydroxypalmitoyl-[acyl-carrier protein] + NADP+ <=> 3-Oxohexadecanoyl-[acp] + NADPH + H+ (R04543, EC 1.1.1.100). Catalysed by 3-oxoacyl-[acyl-carrier protein] reductase: CGZ77_02400.
27. (3R)-3-Hydroxypalmitoyl-[acyl-carrier protein] => trans-Hexadec-2-enoyl-[acp]. (3R)-3-Hydroxypalmitoyl-[acyl-carrier protein] <=> trans-Hexadec-2-enoyl-[acp] + H2O (R04544, EC 4.2.1.59). Catalysed by 3-hydroxyacyl-[acyl-carrier protein] dehydratase / trans-2-decenoyl-[acyl-carrier protein] isomerase: fabA; 3-hydroxyacyl-[acyl-carrier-protein] dehydratase: fabZ.
28. trans-Hexadec-2-enoyl-[acp] => Hexadecanoyl-[acp]. Hexadecanoyl-[acp] + NAD+ <=> trans-Hexadec-2-enoyl-[acp] + NADH + H+ (R04969, EC 1.3.1.9). Catalysed by enoyl-[acyl-carrier protein] reductase I: CGZ77_01525. Alternatively: Hexadecanoyl-[acp] + NADP+ <=> trans-Hexadec-2-enoyl-[acp] + NADPH + H+ (R04970, EC 1.3.1.10). Catalysed by enoyl-[acyl-carrier protein] reductase I: CGZ77_01525.

Reaction sequence 2 (genes listed for only part of it)
1. Acetyl-CoA => Malonyl-CoA. ATP + Acetyl-CoA + HCO3- <=> ADP + Orthophosphate + Malonyl-CoA (R00742, EC 6.4.1.2). Catalysed by acetyl-CoA carboxylase, biotin carboxylase subunit: accC (CGZ77_06690); acetyl-CoA carboxylase carboxyl transferase subunit alpha: CGZ77_01020; acetyl-CoA carboxylase carboxyl transferase subunit beta: CGZ77_08315; acetyl-CoA carboxylase biotin carboxyl carrier protein: accB (CGZ77_06700).
2. Malonyl-CoA => Malonyl-[acyl-carrier protein]. Malonyl-CoA + Acyl-carrier protein <=> CoA + Malonyl-[acyl-carrier protein] (R01626, EC 2.3.1.39). Catalysed by [acyl-carrier-protein] S-malonyltransferase: fabD (CGZ77_01635).
3. From the substrate of step 1: Acetyl-CoA => Acetyl-[acyl-carrier protein]. Reaction R01624. No gene is listed for this step.
4. Acetyl-[acyl-carrier protein] + Malonyl-[acyl-carrier protein] => Acetoacetyl-[acp]. Reaction R04355 (CGZ77_02345, CGZ77_02365, CGZ77_07595, CGZ77_02405, fabF), as in step 1 of reaction sequence 1.
  Alternative to steps 3-4: Acetyl-CoA + Malonyl-[acyl-carrier protein] => Acetoacetyl-[acp]. Acetyl-CoA + Malonyl-[acyl-carrier protein] <=> Acetoacetyl-[acp] + CoA + CO2 (R10707, EC 2.3.1.180). Catalysed by 3-oxoacyl-[acyl-carrier-protein] synthase III: CGZ77_01645, CGZ77_02315.

Further reactions
  Hexadecanoic acid => Palmitoyl-CoA. ATP + Hexadecanoic acid + CoA <=> AMP + Palmitoyl-CoA + Diphosphate (R01280, EC 6.2.1.3). Catalysed by long-chain-fatty-acid---CoA ligase: CGZ77_11495.
  Hexadecanoyl-[acp] => 3-Oxostearoyl-[acp]. Hexadecanoyl-[acp] + Malonyl-[acyl-carrier protein] <=> 3-Oxostearoyl-[acp] + Acyl-carrier protein + CO2 (R07762, EC 2.3.1.179, 2.3.1.41). Catalysed by 3-oxoacyl-[acyl-carrier-protein] synthase I: CGZ77_02345, CGZ77_02365, CGZ77_07595; 3-oxoacyl-[acyl-carrier-protein] synthase II: CGZ77_02405, fabF.
  3-Oxostearoyl-[acp] => (3R)-3-Hydroxyoctadecanoyl-[acyl-carrier protein]. 3-Oxostearoyl-[acp] + NADPH + H+ <=> (3R)-3-Hydroxyoctadecanoyl-[acyl-carrier protein] + NADP+ (R07763, EC 1.1.1.100). Catalysed by 3-oxoacyl-[acyl-carrier protein] reductase: CGZ77_02400.
  (3R)-3-Hydroxyoctadecanoyl-[acyl-carrier protein] => (2E)-Octadecenoyl-[acp]. (3R)-3-Hydroxyoctadecanoyl-[acyl-carrier protein] <=> (2E)-Octadecenoyl-[acp] + H2O (R07764, EC 2.3.1.-, 4.2.1.-). Catalysed by 3-hydroxyacyl-[acyl-carrier-protein] dehydratase: fabZ.
  (2E)-Octadecenoyl-[acp] => Octadecanoyl-[acyl-carrier protein]. (2E)-Octadecenoyl-[acp] + NADH + H+ <=> Octadecanoyl-[acyl-carrier protein] + NAD+ (R07765, EC 1.3.1.9). Catalysed by enoyl-[acyl-carrier protein] reductase I: CGZ77_01525.

The pathway described above: Fatty acid metabolism - Neisseria sp. KEM232
KEGG pathway nek01212
Class: Pathway map

Modules complete in this genome
  beta-Oxidation, acyl-CoA synthesis (M00086)
  Fatty acid biosynthesis, initiation (M00082)
  Fatty acid biosynthesis, elongation (M00083)
